Nucleotides and nucleic acids in an organism or community that the file does not name
Subsystem of SRR9205543.asm1 (Gibbons-Lab/2021_microbiome_course_data), a genome-scale metabolic model of an organism or community that the file does not name. It holds 7 reactions and 4 genes.
The model file names no subsystems; reactions are grouped by the subsystem or pathway that their identifiers have in BiGG, VMH, KEGG or MetaCyc, so a group may be only a fragment of its pathway.

1. 3  nucleotidase  3  AMP (3NUCLE1), EC 3.1.3.6
   3 AMP + H2O <-> Adenosine + Phosphate  (cytosol)
   Genes: k141_11_56

2. 3  nucleotidase  3  UMP (3NUCLE2), EC 3.1.3.6
   3 UMP + H2O <-> Phosphate + Uridine  (cytosol)
   Genes: k141_11_56 or k141_50_93

3. 3  nucleotidase  3  cMP (3NUCLE3), EC 3.1.3.6
   3 CMP + H2O <-> Cytidine + Phosphate  (cytosol)
   Genes: k141_11_56 or k141_50_93

4. 3  nucleotidase  guanosine 3  phosphate (3NUCLE4), EC 3.1.3.6
   Guanosine 3 phosphate + H2O <-> Guanosine + Phosphate  (cytosol)
   Genes: k141_11_56 or k141_50_93

5. Deoxycytidine kinase (ADADir), EC 2.7.1.145, 2.7.1.213, 2.7.1.74
   ATP + Deoxycytidine -> ADP + DCMP + H+  (cytosol)
   Genes: k141_71_146

6. Phosphoribosylformylglycinamidine synthase (PRFGS_1), EC 6.3.5.3
   ATP + N2-Formyl-N1-(5-phospho-D-ribosyl)glycinamide + L-Glutamine + H2O -> ADP + 2-(Formamido)-N1-(5-phospho-D-ribosyl)acetamidine + L-Glutamate + 2 H+ + Phosphate  (cytosol)
   Genes: k141_71_27

7. Uricase (URIC), EC 1.7.3.3
   2 H2O + O2 + Urate -> Allantoin + CO2 + Hydrogen peroxide  (cytosol)

Genes: k141_11_56, k141_50_93, k141_71_146, k141_71_27